Pathway: Metabolic pathways - Triplophysa rosa (part 1 of 14)
KEGG pathway tros01100
Organism: Triplophysa rosa (Eukaryotes > Animals > Fishes > Cypriniformes)
Genes are placed on KEGG's reference pathway by orthology. The organism may not use every step.
Class: Pathway map

Fatty acid biosynthesis, elongation (module M00083, complete in this genome):
1. Acetyl-[acyl-carrier protein] + Malonyl-[acyl-carrier protein] <=> Acetoacetyl-[acp]. Acetyl-[acyl-carrier protein] + Malonyl-[acyl-carrier protein] <=> Acetoacetyl-[acp] + CO2 + Acyl-carrier protein (R04355, EC 2.3.1.179, 2.3.1.85). Catalysed by fatty acid synthase, animal type: fasn (130568943); 3-oxoacyl-[acyl-carrier-protein] synthase II: oxsm (130567034).
2. Acetoacetyl-[acp] <=> (3R)-3-Hydroxybutanoyl-[acyl-carrier protein]. (3R)-3-Hydroxybutanoyl-[acyl-carrier protein] + NADP+ <=> Acetoacetyl-[acp] + NADPH + H+ (R04533, EC 2.3.1.85, 1.1.1.-). Catalysed by fatty acid synthase, animal type: fasn; carbonyl reductase 4 / 3-oxoacyl-[acyl-carrier protein] reductase beta subunit: cbr4 (130565727).
3. (3R)-3-Hydroxybutanoyl-[acyl-carrier protein] <=> But-2-enoyl-[acyl-carrier protein]. (3R)-3-Hydroxybutanoyl-[acyl-carrier protein] <=> But-2-enoyl-[acyl-carrier protein] + H2O (R04428, EC 2.3.1.85, 4.2.1.-). Catalysed by fatty acid synthase, animal type: fasn; 3-hydroxyacyl-thioester dehydratase, animal type: 130548847.
4. But-2-enoyl-[acyl-carrier protein] <=> Butyryl-[acp]. Butyryl-[acp] + NADP+ <=> But-2-enoyl-[acyl-carrier protein] + NADPH + H+ (R04430, EC 2.3.1.85, 1.3.1.-). Catalysed by fatty acid synthase, animal type: fasn; mitochondrial enoyl-[acyl-carrier protein] reductase / trans-2-enoyl-CoA reductase: mecr (130558659), 130566256.
5. Butyryl-[acp] + Malonyl-[acyl-carrier protein] <=> 3-Oxohexanoyl-[acp]. Butyryl-[acp] + Malonyl-[acyl-carrier protein] <=> 3-Oxohexanoyl-[acp] + CO2 + Acyl-carrier protein (R04952, EC 2.3.1.179, 2.3.1.85). Catalysed by fatty acid synthase, animal type: fasn; 3-oxoacyl-[acyl-carrier-protein] synthase II: oxsm.
6. 3-Oxohexanoyl-[acp] <=> (3R)-3-Hydroxyhexanoyl-[acyl-carrier protein]. (3R)-3-Hydroxyhexanoyl-[acyl-carrier protein] + NADP+ <=> 3-Oxohexanoyl-[acp] + NADPH + H+ (R04953, EC 2.3.1.85, 1.1.1.-). Catalysed by fatty acid synthase, animal type: fasn; carbonyl reductase 4 / 3-oxoacyl-[acyl-carrier protein] reductase beta subunit: cbr4.
7. (3R)-3-Hydroxyhexanoyl-[acyl-carrier protein] <=> trans-Hex-2-enoyl-[acp]. (3R)-3-Hydroxyhexanoyl-[acyl-carrier protein] <=> trans-Hex-2-enoyl-[acp] + H2O (R04954, EC 2.3.1.85, 4.2.1.-). Catalysed by fatty acid synthase, animal type: fasn; 3-hydroxyacyl-thioester dehydratase, animal type: 130548847.
8. trans-Hex-2-enoyl-[acp] <=> Hexanoyl-[acp]. Hexanoyl-[acp] + NADP+ <=> trans-Hex-2-enoyl-[acp] + NADPH + H+ (R04956, EC 2.3.1.85, 1.3.1.-). Catalysed by fatty acid synthase, animal type: fasn; mitochondrial enoyl-[acyl-carrier protein] reductase / trans-2-enoyl-CoA reductase: mecr, 130566256.
9. Hexanoyl-[acp] + Malonyl-[acyl-carrier protein] <=> 3-Oxooctanoyl-[acp]. Hexanoyl-[acp] + Malonyl-[acyl-carrier protein] <=> 3-Oxooctanoyl-[acp] + CO2 + Acyl-carrier protein (R04957, EC 2.3.1.179, 2.3.1.85). Catalysed by fatty acid synthase, animal type: fasn; 3-oxoacyl-[acyl-carrier-protein] synthase II: oxsm.
10. 3-Oxooctanoyl-[acp] <=> (3R)-3-Hydroxyoctanoyl-[acyl-carrier protein]. (3R)-3-Hydroxyoctanoyl-[acyl-carrier protein] + NADP+ <=> 3-Oxooctanoyl-[acp] + NADPH + H+ (R04536, EC 2.3.1.85, 1.1.1.-). Catalysed by fatty acid synthase, animal type: fasn; carbonyl reductase 4 / 3-oxoacyl-[acyl-carrier protein] reductase beta subunit: cbr4.
11. (3R)-3-Hydroxyoctanoyl-[acyl-carrier protein] <=> trans-Oct-2-enoyl-[acp]. (3R)-3-Hydroxyoctanoyl-[acyl-carrier protein] <=> trans-Oct-2-enoyl-[acp] + H2O (R04537, EC 2.3.1.85, 4.2.1.-). Catalysed by fatty acid synthase, animal type: fasn; 3-hydroxyacyl-thioester dehydratase, animal type: 130548847.
12. trans-Oct-2-enoyl-[acp] <=> Octanoyl-[acp]. Octanoyl-[acp] + NADP+ <=> trans-Oct-2-enoyl-[acp] + NADPH + H+ (R04959, EC 2.3.1.85, 1.3.1.-). Catalysed by fatty acid synthase, animal type: fasn; mitochondrial enoyl-[acyl-carrier protein] reductase / trans-2-enoyl-CoA reductase: mecr, 130566256.
13. Octanoyl-[acp] + Malonyl-[acyl-carrier protein] <=> 3-Oxodecanoyl-[acp]. Octanoyl-[acp] + Malonyl-[acyl-carrier protein] <=> 3-Oxodecanoyl-[acp] + CO2 + Acyl-carrier protein (R04960, EC 2.3.1.179, 2.3.1.85). Catalysed by fatty acid synthase, animal type: fasn; 3-oxoacyl-[acyl-carrier-protein] synthase II: oxsm.
14. 3-Oxodecanoyl-[acp] <=> (3R)-3-Hydroxydecanoyl-[acyl-carrier protein]. (3R)-3-Hydroxydecanoyl-[acyl-carrier protein] + NADP+ <=> 3-Oxodecanoyl-[acp] + NADPH (R04534, EC 2.3.1.85, 1.1.1.-). Catalysed by fatty acid synthase, animal type: fasn; carbonyl reductase 4 / 3-oxoacyl-[acyl-carrier protein] reductase beta subunit: cbr4.
15. (3R)-3-Hydroxydecanoyl-[acyl-carrier protein] <=> trans-Dec-2-enoyl-[acp]. (3R)-3-Hydroxydecanoyl-[acyl-carrier protein] <=> trans-Dec-2-enoyl-[acp] + H2O (R04535, EC 2.3.1.85, 4.2.1.-). Catalysed by fatty acid synthase, animal type: fasn; 3-hydroxyacyl-thioester dehydratase, animal type: 130548847.
16. trans-Dec-2-enoyl-[acp] <=> Decanoyl-[acp]. Decanoyl-[acp] + NADP+ <=> trans-Dec-2-enoyl-[acp] + NADPH + H+ (R04962, EC 2.3.1.85, 1.3.1.-). Catalysed by fatty acid synthase, animal type: fasn; mitochondrial enoyl-[acyl-carrier protein] reductase / trans-2-enoyl-CoA reductase: mecr, 130566256.
17. Decanoyl-[acp] + Malonyl-[acyl-carrier protein] <=> 3-Oxododecanoyl-[acp]. Decanoyl-[acp] + Malonyl-[acyl-carrier protein] <=> 3-Oxododecanoyl-[acp] + CO2 + Acyl-carrier protein (R04963, EC 2.3.1.179, 2.3.1.85). Catalysed by fatty acid synthase, animal type: fasn; 3-oxoacyl-[acyl-carrier-protein] synthase II: oxsm.
18. 3-Oxododecanoyl-[acp] <=> (3R)-3-Hydroxydodecanoyl-[acyl-carrier protein]. (3R)-3-Hydroxydodecanoyl-[acyl-carrier protein] + NADP+ <=> 3-Oxododecanoyl-[acp] + NADPH + H+ (R04964, EC 2.3.1.85, 1.1.1.-). Catalysed by fatty acid synthase, animal type: fasn; carbonyl reductase 4 / 3-oxoacyl-[acyl-carrier protein] reductase beta subunit: cbr4.
19. (3R)-3-Hydroxydodecanoyl-[acyl-carrier protein] <=> trans-Dodec-2-enoyl-[acp]. (3R)-3-Hydroxydodecanoyl-[acyl-carrier protein] <=> trans-Dodec-2-enoyl-[acp] + H2O (R04965, EC 2.3.1.85, 4.2.1.-). Catalysed by fatty acid synthase, animal type: fasn; 3-hydroxyacyl-thioester dehydratase, animal type: 130548847.
20. trans-Dodec-2-enoyl-[acp] <=> Dodecanoyl-[acyl-carrier protein]. Dodecanoyl-[acyl-carrier protein] + NADP+ <=> trans-Dodec-2-enoyl-[acp] + NADPH + H+ (R04725, EC 2.3.1.85, 1.3.1.-). Catalysed by fatty acid synthase, animal type: fasn; mitochondrial enoyl-[acyl-carrier protein] reductase / trans-2-enoyl-CoA reductase: mecr, 130566256.
21. Dodecanoyl-[acyl-carrier protein] + Malonyl-[acyl-carrier protein] <=> 3-Oxotetradecanoyl-[acp]. Dodecanoyl-[acyl-carrier protein] + Malonyl-[acyl-carrier protein] <=> 3-Oxotetradecanoyl-[acp] + CO2 + Acyl-carrier protein (R04726, EC 2.3.1.179, 2.3.1.85). Catalysed by fatty acid synthase, animal type: fasn; 3-oxoacyl-[acyl-carrier-protein] synthase II: oxsm.
22. 3-Oxotetradecanoyl-[acp] <=> (3R)-3-Hydroxytetradecanoyl-[acyl-carrier protein]. (3R)-3-Hydroxytetradecanoyl-[acyl-carrier protein] + NADP+ <=> 3-Oxotetradecanoyl-[acp] + NADPH + H+ (R04566, EC 2.3.1.85, 1.1.1.-). Catalysed by fatty acid synthase, animal type: fasn; carbonyl reductase 4 / 3-oxoacyl-[acyl-carrier protein] reductase beta subunit: cbr4.
23. (3R)-3-Hydroxytetradecanoyl-[acyl-carrier protein] <=> trans-Tetradec-2-enoyl-[acp]. (3R)-3-Hydroxytetradecanoyl-[acyl-carrier protein] <=> trans-Tetradec-2-enoyl-[acp] + H2O (R04568, EC 2.3.1.85, 4.2.1.-). Catalysed by fatty acid synthase, animal type: fasn; 3-hydroxyacyl-thioester dehydratase, animal type: 130548847.
24. trans-Tetradec-2-enoyl-[acp] <=> Tetradecanoyl-[acp]. Tetradecanoyl-[acp] + NADP+ <=> trans-Tetradec-2-enoyl-[acp] + NADPH + H+ (R04967, EC 2.3.1.85, 1.3.1.-). Catalysed by fatty acid synthase, animal type: fasn; mitochondrial enoyl-[acyl-carrier protein] reductase / trans-2-enoyl-CoA reductase: mecr, 130566256.
25. Tetradecanoyl-[acp] + Malonyl-[acyl-carrier protein] <=> 3-Oxohexadecanoyl-[acp]. Tetradecanoyl-[acp] + Malonyl-[acyl-carrier protein] <=> 3-Oxohexadecanoyl-[acp] + CO2 + Acyl-carrier protein (R04968, EC 2.3.1.179, 2.3.1.85). Catalysed by fatty acid synthase, animal type: fasn; 3-oxoacyl-[acyl-carrier-protein] synthase II: oxsm.
26. 3-Oxohexadecanoyl-[acp] <=> (3R)-3-Hydroxypalmitoyl-[acyl-carrier protein]. (3R)-3-Hydroxypalmitoyl-[acyl-carrier protein] + NADP+ <=> 3-Oxohexadecanoyl-[acp] + NADPH + H+ (R04543, EC 2.3.1.85, 1.1.1.-). Catalysed by fatty acid synthase, animal type: fasn; carbonyl reductase 4 / 3-oxoacyl-[acyl-carrier protein] reductase beta subunit: cbr4.
27. (3R)-3-Hydroxypalmitoyl-[acyl-carrier protein] <=> trans-Hexadec-2-enoyl-[acp]. (3R)-3-Hydroxypalmitoyl-[acyl-carrier protein] <=> trans-Hexadec-2-enoyl-[acp] + H2O (R04544, EC 2.3.1.85, 4.2.1.-). Catalysed by fatty acid synthase, animal type: fasn; 3-hydroxyacyl-thioester dehydratase, animal type: 130548847.
28. trans-Hexadec-2-enoyl-[acp] <=> Hexadecanoyl-[acp]. Hexadecanoyl-[acp] + NADP+ <=> trans-Hexadec-2-enoyl-[acp] + NADPH + H+ (R04970, EC 2.3.1.85, 1.3.1.-). Catalysed by fatty acid synthase, animal type: fasn; mitochondrial enoyl-[acyl-carrier protein] reductase / trans-2-enoyl-CoA reductase: mecr, 130566256.

beta-Oxidation (module M00087, complete in this genome):
1. Palmitoyl-CoA <=> trans-Hexadec-2-enoyl-CoA. Palmitoyl-CoA + FAD <=> trans-Hexadec-2-enoyl-CoA + FADH2 (R01279, EC 1.3.3.6, 1.3.8.7, 1.3.8.8, 1.3.8.9). Catalysed by acyl-CoA oxidase: acox3 (130554430), acox1 (130559055); acyl-CoA dehydrogenase: acadm (130554431); long-chain-acyl-CoA dehydrogenase: acadl (130550744); very long chain acyl-CoA dehydrogenase: 130545585, acadvl (130546066), 130550983.
2. trans-Hexadec-2-enoyl-CoA <=> (S)-3-Hydroxyhexadecanoyl-CoA. (S)-3-Hydroxyhexadecanoyl-CoA <=> trans-Hexadec-2-enoyl-CoA + H2O (R04738, EC 4.2.1.17). Catalysed by enoyl-CoA hydratase: echs1 (130559179); enoyl-CoA hydratase / 3-hydroxyacyl-CoA dehydrogenase / 3,2-trans-enoyl-CoA isomerase: ehhadh (130556176); enoyl-CoA hydratase / long-chain 3-hydroxyacyl-CoA dehydrogenase: hadhab (130560178), hadhaa (130566310).
3. (S)-3-Hydroxyhexadecanoyl-CoA <=> 3-Oxopalmitoyl-CoA. (S)-3-Hydroxyhexadecanoyl-CoA + NAD+ <=> 3-Oxopalmitoyl-CoA + NADH + H+ (R04737, EC 1.1.1.211, 1.1.1.35). Catalysed by 3-hydroxyacyl-CoA dehydrogenase: hadh (130552709); enoyl-CoA hydratase / 3-hydroxyacyl-CoA dehydrogenase / 3,2-trans-enoyl-CoA isomerase: ehhadh; enoyl-CoA hydratase / long-chain 3-hydroxyacyl-CoA dehydrogenase: hadhab, hadhaa.
4. 3-Oxopalmitoyl-CoA <=> Tetradecanoyl-CoA + Acetyl-CoA. Tetradecanoyl-CoA + Acetyl-CoA <=> CoA + 3-Oxopalmitoyl-CoA (R03991, EC 2.3.1.16). Catalysed by acetyl-CoA acyltransferase 2: acaa2 (130568146); acetyl-CoA acyltransferase: hadhb (130565765); acetyl-CoA acyltransferase 1: acaa1 (130547381).
5. Tetradecanoyl-CoA <=> trans-Tetradec-2-enoyl-CoA. Tetradecanoyl-CoA + FAD <=> trans-Tetradec-2-enoyl-CoA + FADH2 (R03990, EC 1.3.3.6, 1.3.8.7, 1.3.8.8, 1.3.8.9). Catalysed by acyl-CoA oxidase: acox3, acox1; acyl-CoA dehydrogenase: acadm; long-chain-acyl-CoA dehydrogenase: acadl; very long chain acyl-CoA dehydrogenase: 130545585, acadvl, 130550983.
6. trans-Tetradec-2-enoyl-CoA <=> (S)-3-Hydroxytetradecanoyl-CoA. (S)-3-Hydroxytetradecanoyl-CoA <=> trans-Tetradec-2-enoyl-CoA + H2O (R04740, EC 4.2.1.17). Catalysed by enoyl-CoA hydratase: echs1; enoyl-CoA hydratase / 3-hydroxyacyl-CoA dehydrogenase / 3,2-trans-enoyl-CoA isomerase: ehhadh; enoyl-CoA hydratase / long-chain 3-hydroxyacyl-CoA dehydrogenase: hadhab, hadhaa.
7. (S)-3-Hydroxytetradecanoyl-CoA <=> 3-Oxotetradecanoyl-CoA. (S)-3-Hydroxytetradecanoyl-CoA + NAD+ <=> 3-Oxotetradecanoyl-CoA + NADH (R04739, EC 1.1.1.211, 1.1.1.35). Catalysed by 3-hydroxyacyl-CoA dehydrogenase: hadh; enoyl-CoA hydratase / 3-hydroxyacyl-CoA dehydrogenase / 3,2-trans-enoyl-CoA isomerase: ehhadh; enoyl-CoA hydratase / long-chain 3-hydroxyacyl-CoA dehydrogenase: hadhab, hadhaa.
8. 3-Oxotetradecanoyl-CoA <=> Lauroyl-CoA + Acetyl-CoA. Lauroyl-CoA + Acetyl-CoA <=> CoA + 3-Oxotetradecanoyl-CoA (R03858, EC 2.3.1.16). Catalysed by acetyl-CoA acyltransferase 2: acaa2; acetyl-CoA acyltransferase: hadhb; acetyl-CoA acyltransferase 1: acaa1.
9. Lauroyl-CoA <=> 2-trans-Dodecenoyl-CoA. Lauroyl-CoA + FAD <=> 2-trans-Dodecenoyl-CoA + FADH2 (R03857, EC 1.3.3.6, 1.3.8.7, 1.3.8.8). Catalysed by acyl-CoA oxidase: acox3, acox1; acyl-CoA dehydrogenase: acadm; long-chain-acyl-CoA dehydrogenase: acadl.
10. 2-trans-Dodecenoyl-CoA <=> (S)-3-Hydroxydodecanoyl-CoA. (S)-3-Hydroxydodecanoyl-CoA <=> 2-trans-Dodecenoyl-CoA + H2O (R04170, EC 4.2.1.17). Catalysed by enoyl-CoA hydratase: echs1; enoyl-CoA hydratase / 3-hydroxyacyl-CoA dehydrogenase / 3,2-trans-enoyl-CoA isomerase: ehhadh; enoyl-CoA hydratase / long-chain 3-hydroxyacyl-CoA dehydrogenase: hadhab, hadhaa.
11. (S)-3-Hydroxydodecanoyl-CoA <=> 3-Oxododecanoyl-CoA. (S)-3-Hydroxydodecanoyl-CoA + NAD+ <=> 3-Oxododecanoyl-CoA + NADH + H+ (R04741, EC 1.1.1.211, 1.1.1.35). Catalysed by 3-hydroxyacyl-CoA dehydrogenase: hadh; enoyl-CoA hydratase / 3-hydroxyacyl-CoA dehydrogenase / 3,2-trans-enoyl-CoA isomerase: ehhadh; enoyl-CoA hydratase / long-chain 3-hydroxyacyl-CoA dehydrogenase: hadhab, hadhaa.
12. 3-Oxododecanoyl-CoA <=> Decanoyl-CoA + Acetyl-CoA. Decanoyl-CoA + Acetyl-CoA <=> CoA + 3-Oxododecanoyl-CoA (R04742, EC 2.3.1.16). Catalysed by acetyl-CoA acyltransferase 2: acaa2; acetyl-CoA acyltransferase: hadhb; acetyl-CoA acyltransferase 1: acaa1.
13. Decanoyl-CoA <=> trans-Dec-2-enoyl-CoA. Decanoyl-CoA + FAD <=> trans-Dec-2-enoyl-CoA + FADH2 (R04754, EC 1.3.3.6, 1.3.8.7, 1.3.8.8). Catalysed by acyl-CoA oxidase: acox3, acox1; acyl-CoA dehydrogenase: acadm; long-chain-acyl-CoA dehydrogenase: acadl.
14. trans-Dec-2-enoyl-CoA <=> (S)-Hydroxydecanoyl-CoA. (S)-Hydroxydecanoyl-CoA <=> trans-Dec-2-enoyl-CoA + H2O (R04744, EC 4.2.1.17). Catalysed by enoyl-CoA hydratase: echs1; enoyl-CoA hydratase / 3-hydroxyacyl-CoA dehydrogenase / 3,2-trans-enoyl-CoA isomerase: ehhadh; enoyl-CoA hydratase / long-chain 3-hydroxyacyl-CoA dehydrogenase: hadhab, hadhaa.
15. (S)-Hydroxydecanoyl-CoA <=> 3-Oxodecanoyl-CoA. (S)-Hydroxydecanoyl-CoA + NAD+ <=> 3-Oxodecanoyl-CoA + NADH + H+ (R04743, EC 1.1.1.211, 1.1.1.35). Catalysed by 3-hydroxyacyl-CoA dehydrogenase: hadh; enoyl-CoA hydratase / 3-hydroxyacyl-CoA dehydrogenase / 3,2-trans-enoyl-CoA isomerase: ehhadh; enoyl-CoA hydratase / long-chain 3-hydroxyacyl-CoA dehydrogenase: hadhab, hadhaa.
16. 3-Oxodecanoyl-CoA <=> Octanoyl-CoA + Acetyl-CoA. Octanoyl-CoA + Acetyl-CoA <=> CoA + 3-Oxodecanoyl-CoA (R03778, EC 2.3.1.16). Catalysed by acetyl-CoA acyltransferase 2: acaa2; acetyl-CoA acyltransferase: hadhb; acetyl-CoA acyltransferase 1: acaa1.
17. Octanoyl-CoA <=> trans-Oct-2-enoyl-CoA. Octanoyl-CoA + FAD <=> trans-Oct-2-enoyl-CoA + FADH2 (R03777, EC 1.3.3.6, 1.3.8.7, 1.3.8.8). Catalysed by acyl-CoA oxidase: acox3, acox1; acyl-CoA dehydrogenase: acadm; long-chain-acyl-CoA dehydrogenase: acadl.
18. trans-Oct-2-enoyl-CoA <=> (S)-3-Hydroxyoctanoyl-CoA. (S)-3-Hydroxyoctanoyl-CoA <=> trans-Oct-2-enoyl-CoA + H2O (R04746, EC 4.2.1.17). Catalysed by enoyl-CoA hydratase: echs1; enoyl-CoA hydratase / 3-hydroxyacyl-CoA dehydrogenase / 3,2-trans-enoyl-CoA isomerase: ehhadh; enoyl-CoA hydratase / long-chain 3-hydroxyacyl-CoA dehydrogenase: hadhab, hadhaa.
19. (S)-3-Hydroxyoctanoyl-CoA <=> 3-Oxooctanoyl-CoA. (S)-3-Hydroxyoctanoyl-CoA + NAD+ <=> 3-Oxooctanoyl-CoA + NADH + H+ (R04745, EC 1.1.1.211, 1.1.1.35). Catalysed by 3-hydroxyacyl-CoA dehydrogenase: hadh; enoyl-CoA hydratase / 3-hydroxyacyl-CoA dehydrogenase / 3,2-trans-enoyl-CoA isomerase: ehhadh; enoyl-CoA hydratase / long-chain 3-hydroxyacyl-CoA dehydrogenase: hadhab, hadhaa.
20. 3-Oxooctanoyl-CoA <=> Hexanoyl-CoA + Acetyl-CoA. Hexanoyl-CoA + Acetyl-CoA <=> CoA + 3-Oxooctanoyl-CoA (R04747, EC 2.3.1.16). Catalysed by acetyl-CoA acyltransferase 2: acaa2; acetyl-CoA acyltransferase: hadhb; acetyl-CoA acyltransferase 1: acaa1.
21. Hexanoyl-CoA <=> trans-Hex-2-enoyl-CoA. Hexanoyl-CoA + FAD <=> trans-Hex-2-enoyl-CoA + FADH2 (R04751, EC 1.3.3.6, 1.3.8.1, 1.3.8.5, 1.3.8.7, 1.3.8.8). Catalysed by acyl-CoA oxidase: acox3, acox1; butyryl-CoA dehydrogenase: acads (130546270); acyl-CoA dehydrogenase: acadm; long-chain-acyl-CoA dehydrogenase: acadl; short-chain 2-methylacyl-CoA dehydrogenase: acadsb (130569405).
22. trans-Hex-2-enoyl-CoA <=> (S)-Hydroxyhexanoyl-CoA. (S)-Hydroxyhexanoyl-CoA <=> trans-Hex-2-enoyl-CoA + H2O (R04749, EC 4.2.1.17). Catalysed by enoyl-CoA hydratase: echs1; enoyl-CoA hydratase / 3-hydroxyacyl-CoA dehydrogenase / 3,2-trans-enoyl-CoA isomerase: ehhadh; enoyl-CoA hydratase / long-chain 3-hydroxyacyl-CoA dehydrogenase: hadhab, hadhaa.
23. (S)-Hydroxyhexanoyl-CoA <=> 3-Oxohexanoyl-CoA. (S)-Hydroxyhexanoyl-CoA + NAD+ <=> 3-Oxohexanoyl-CoA + NADH + H+ (R04748, EC 1.1.1.211, 1.1.1.35). Catalysed by 3-hydroxyacyl-CoA dehydrogenase: hadh; enoyl-CoA hydratase / 3-hydroxyacyl-CoA dehydrogenase / 3,2-trans-enoyl-CoA isomerase: ehhadh; enoyl-CoA hydratase / long-chain 3-hydroxyacyl-CoA dehydrogenase: hadhab, hadhaa.
24. 3-Oxohexanoyl-CoA <=> Butanoyl-CoA + Acetyl-CoA. Acetyl-CoA + Butanoyl-CoA <=> CoA + 3-Oxohexanoyl-CoA (R01177, EC 2.3.1.16, 2.3.1.9). Catalysed by acetyl-CoA C-acetyltransferase: acat1 (130546531), acat2 (130566407); acetyl-CoA acyltransferase 2: acaa2; acetyl-CoA acyltransferase: hadhb; acetyl-CoA acyltransferase 1: acaa1.
25. Butanoyl-CoA <=> Crotonoyl-CoA. Butanoyl-CoA + FAD <=> FADH2 + Crotonoyl-CoA (R01175, EC 1.3.3.6, 1.3.8.1, 1.3.8.7). Catalysed by acyl-CoA oxidase: acox3, acox1; butyryl-CoA dehydrogenase: acads; acyl-CoA dehydrogenase: acadm; short-chain 2-methylacyl-CoA dehydrogenase: acadsb.
26. Crotonoyl-CoA <=> (S)-3-Hydroxybutanoyl-CoA. (S)-3-Hydroxybutanoyl-CoA <=> Crotonoyl-CoA + H2O (R03026, EC 4.2.1.17). Catalysed by enoyl-CoA hydratase: echs1; enoyl-CoA hydratase / 3-hydroxyacyl-CoA dehydrogenase / 3,2-trans-enoyl-CoA isomerase: ehhadh; enoyl-CoA hydratase / long-chain 3-hydroxyacyl-CoA dehydrogenase: hadhab, hadhaa.
27. (S)-3-Hydroxybutanoyl-CoA <=> Acetoacetyl-CoA. (S)-3-Hydroxybutanoyl-CoA + NAD+ <=> Acetoacetyl-CoA + NADH + H+ (R01975, EC 1.1.1.35). Catalysed by 3-hydroxyacyl-CoA dehydrogenase: hadh; enoyl-CoA hydratase / 3-hydroxyacyl-CoA dehydrogenase / 3,2-trans-enoyl-CoA isomerase: ehhadh.
28. Acetoacetyl-CoA <=> Acetyl-CoA. 2 Acetyl-CoA <=> CoA + Acetoacetyl-CoA (R00238, EC 2.3.1.16, 2.3.1.9). Catalysed by acetyl-CoA C-acetyltransferase: acat1, acat2; acetyl-CoA acyltransferase 2: acaa2; acetyl-CoA acyltransferase: hadhb; acetyl-CoA acyltransferase 1: acaa1.

Fatty acid elongation in mitochondria (module M00085, complete in this genome):
1. Acyl-CoA + Acetyl-CoA => 3-Oxoacyl-CoA. Acyl-CoA + Acetyl-CoA <=> CoA + 3-Oxoacyl-CoA (R00391, EC 2.3.1.16). Catalysed by acetyl-CoA acyltransferase 2: acaa2; acetyl-CoA acyltransferase: hadhb.
2. 3-Oxoacyl-CoA => (3S)-3-Hydroxyacyl-CoA. (3S)-3-Hydroxyacyl-CoA + NAD+ <=> 3-Oxoacyl-CoA + NADH + H+ (R01778, EC 1.1.1.211, 1.1.1.35). Catalysed by 3-hydroxyacyl-CoA dehydrogenase: hadh; enoyl-CoA hydratase / long-chain 3-hydroxyacyl-CoA dehydrogenase: hadhab, hadhaa.
3. (3S)-3-Hydroxyacyl-CoA => trans-2,3-Dehydroacyl-CoA. (3S)-3-Hydroxyacyl-CoA <=> trans-2,3-Dehydroacyl-CoA + H2O (R02685, EC 4.2.1.17). Catalysed by enoyl-CoA hydratase: echs1; enoyl-CoA hydratase / long-chain 3-hydroxyacyl-CoA dehydrogenase: hadhab, hadhaa.
4. trans-2,3-Dehydroacyl-CoA => Acyl-CoA. Acyl-CoA + NADP+ <=> trans-2,3-Dehydroacyl-CoA + NADPH + H+ (R07162, EC 1.3.1.38). Catalysed by mitochondrial enoyl-[acyl-carrier protein] reductase / trans-2-enoyl-CoA reductase: mecr, 130566256.
5. From the substrate of step 1: Butanoyl-CoA + Acetyl-CoA <=> 3-Oxohexanoyl-CoA. Reaction R01177 (acat1, acat2, acaa2, hadhb, acaa1), as in step 24 of module M00087.
6. 3-Oxohexanoyl-CoA <=> (S)-Hydroxyhexanoyl-CoA. Reaction R04748 (hadh, ehhadh, hadhab, hadhaa), as in step 23 of module M00087.
7. (S)-Hydroxyhexanoyl-CoA <=> trans-Hex-2-enoyl-CoA. Reaction R04749 (echs1, ehhadh, hadhab, hadhaa), as in step 22 of module M00087.
8. trans-Hex-2-enoyl-CoA <=> Hexanoyl-CoA. trans-Hex-2-enoyl-CoA + NADPH + H+ <=> Hexanoyl-CoA + NADP+ (R06985, EC 1.3.1.38). Catalysed by mitochondrial enoyl-[acyl-carrier protein] reductase / trans-2-enoyl-CoA reductase: mecr, 130566256.
9. Hexanoyl-CoA + Acetyl-CoA <=> 3-Oxooctanoyl-CoA. Reaction R04747 (acaa2, hadhb, acaa1), as in step 20 of module M00087.
10. 3-Oxooctanoyl-CoA <=> (S)-3-Hydroxyoctanoyl-CoA. Reaction R04745 (hadh, ehhadh, hadhab, hadhaa), as in step 19 of module M00087.
11. (S)-3-Hydroxyoctanoyl-CoA <=> trans-Oct-2-enoyl-CoA. Reaction R04746 (echs1, ehhadh, hadhab, hadhaa), as in step 18 of module M00087.
12. trans-Oct-2-enoyl-CoA <=> Octanoyl-CoA. Octanoyl-CoA + NADP+ <=> trans-Oct-2-enoyl-CoA + NADPH + H+ (R03776, EC 1.3.1.38). Catalysed by mitochondrial enoyl-[acyl-carrier protein] reductase / trans-2-enoyl-CoA reductase: mecr, 130566256.
13. Octanoyl-CoA + Acetyl-CoA <=> 3-Oxodecanoyl-CoA. Reaction R03778 (acaa2, hadhb, acaa1), as in step 16 of module M00087.
14. 3-Oxodecanoyl-CoA <=> (S)-Hydroxydecanoyl-CoA. Reaction R04743 (hadh, ehhadh, hadhab, hadhaa), as in step 15 of module M00087.
15. (S)-Hydroxydecanoyl-CoA <=> trans-Dec-2-enoyl-CoA. Reaction R04744 (echs1, ehhadh, hadhab, hadhaa), as in step 14 of module M00087.
16. trans-Dec-2-enoyl-CoA <=> Decanoyl-CoA. Decanoyl-CoA + NADP+ <=> trans-Dec-2-enoyl-CoA + NADPH + H+ (R04753, EC 1.3.1.38). Catalysed by mitochondrial enoyl-[acyl-carrier protein] reductase / trans-2-enoyl-CoA reductase: mecr, 130566256.
17. Decanoyl-CoA + Acetyl-CoA <=> 3-Oxododecanoyl-CoA. Reaction R04742 (acaa2, hadhb, acaa1), as in step 12 of module M00087.
18. 3-Oxododecanoyl-CoA <=> (S)-3-Hydroxydodecanoyl-CoA. Reaction R04741 (hadh, ehhadh, hadhab, hadhaa), as in step 11 of module M00087.
19. (S)-3-Hydroxydodecanoyl-CoA <=> 2-trans-Dodecenoyl-CoA. Reaction R04170 (echs1, ehhadh, hadhab, hadhaa), as in step 10 of module M00087.
20. 2-trans-Dodecenoyl-CoA <=> Lauroyl-CoA. Lauroyl-CoA + NADP+ <=> 2-trans-Dodecenoyl-CoA + NADPH + H+ (R03856, EC 1.3.1.38). Catalysed by mitochondrial enoyl-[acyl-carrier protein] reductase / trans-2-enoyl-CoA reductase: mecr, 130566256.
21. Lauroyl-CoA + Acetyl-CoA <=> 3-Oxotetradecanoyl-CoA. Reaction R03858 (acaa2, hadhb, acaa1), as in step 8 of module M00087.
22. 3-Oxotetradecanoyl-CoA <=> (S)-3-Hydroxytetradecanoyl-CoA. Reaction R04739 (hadh, ehhadh, hadhab, hadhaa), as in step 7 of module M00087.
23. (S)-3-Hydroxytetradecanoyl-CoA <=> trans-Tetradec-2-enoyl-CoA. Reaction R04740 (echs1, ehhadh, hadhab, hadhaa), as in step 6 of module M00087.
24. trans-Tetradec-2-enoyl-CoA <=> Tetradecanoyl-CoA. Tetradecanoyl-CoA + NADP+ <=> trans-Tetradec-2-enoyl-CoA + NADPH + H+ (R03989, EC 1.3.1.38). Catalysed by mitochondrial enoyl-[acyl-carrier protein] reductase / trans-2-enoyl-CoA reductase: mecr, 130566256.
25. Tetradecanoyl-CoA + Acetyl-CoA <=> 3-Oxopalmitoyl-CoA. Reaction R03991 (acaa2, hadhb, acaa1), as in step 4 of module M00087.
26. 3-Oxopalmitoyl-CoA <=> (S)-3-Hydroxyhexadecanoyl-CoA. Reaction R04737 (hadh, ehhadh, hadhab, hadhaa), as in step 3 of module M00087.
27. (S)-3-Hydroxyhexadecanoyl-CoA <=> trans-Hexadec-2-enoyl-CoA. Reaction R04738 (echs1, ehhadh, hadhab, hadhaa), as in step 2 of module M00087.
28. trans-Hexadec-2-enoyl-CoA <=> Palmitoyl-CoA. Palmitoyl-CoA + NADP+ <=> trans-Hexadec-2-enoyl-CoA + NADPH + H+ (R01278, EC 1.3.1.38). Catalysed by mitochondrial enoyl-[acyl-carrier protein] reductase / trans-2-enoyl-CoA reductase: mecr, 130566256.

Cholesterol biosynthesis, FPP => cholesterol (module M00101, complete in this genome):
1. trans,trans-Farnesyl diphosphate <=> Presqualene diphosphate. 2 trans,trans-Farnesyl diphosphate <=> Diphosphate + Presqualene diphosphate (R00702, EC 2.5.1.21). Catalysed by farnesyl-diphosphate farnesyltransferase: fdft1 (130565548).
2. Presqualene diphosphate <=> Squalene. Presqualene diphosphate + NADPH + H+ <=> Diphosphate + Squalene + NADP+ (R02872, EC 2.5.1.21). Catalysed by farnesyl-diphosphate farnesyltransferase: fdft1.
3. Squalene <=> (S)-2,3-Epoxysqualene. Squalene + Oxygen + [Reduced NADPH---hemoprotein reductase] <=> (S)-2,3-Epoxysqualene + [Oxidized NADPH---hemoprotein reductase] + H2O (R02874, EC 1.14.14.17). Catalysed by squalene monooxygenase: sqlea (130558187).
4. (S)-2,3-Epoxysqualene <=> Lanosterol (R03199, EC 5.4.99.7). Catalysed by lanosterol synthase: lss (130555680).
5. Lanosterol <=> 4,4-Dimethyl-5alpha-cholesta-8,14,24-trien-3beta-ol. Lanosterol + 3 [Reduced NADPH---hemoprotein reductase] + 3 Oxygen <=> 4,4-Dimethyl-5alpha-cholesta-8,14,24-trien-3beta-ol + Formate + 3 [Oxidized NADPH---hemoprotein reductase] + 4 H2O (R05640, EC 1.14.14.154). Catalysed by sterol 14alpha-demethylase: cyp51a1 (130567181).
6. 4,4-Dimethyl-5alpha-cholesta-8,14,24-trien-3beta-ol <=> 14-Demethyllanosterol. 14-Demethyllanosterol + NADP+ <=> 4,4-Dimethyl-5alpha-cholesta-8,14,24-trien-3beta-ol + NADPH + H+ (R05639, EC 1.3.1.70). Catalysed by Delta14-sterol reductase: tm7sf2 (130546030); Delta14-sterol reductase (lamin-B receptor): lbr (130565790).
7. 14-Demethyllanosterol <=> 4alpha-Methylzymosterol-4-carboxylate. 14-Demethyllanosterol + 6 Ferrocytochrome b5 + 3 Oxygen + 6 H+ <=> 4alpha-Methylzymosterol-4-carboxylate + 6 Ferricytochrome b5 + 4 H2O (R07509, EC 1.14.18.9). Catalysed by methylsterol monooxygenase: msmo1 (130553334).
8. 4alpha-Methylzymosterol-4-carboxylate <=> 3-Keto-4-methylzymosterol. 4alpha-Methylzymosterol-4-carboxylate + NADP+ <=> 3-Keto-4-methylzymosterol + NADPH + H+ + CO2 (R07494, EC 1.1.1.170). Catalysed by sterol-4alpha-carboxylate 3-dehydrogenase (decarboxylating): nsdhl (130563468).
9. 3-Keto-4-methylzymosterol <=> 4alpha-Methylzymosterol. 3-Keto-4-methylzymosterol + NADPH + H+ <=> 4alpha-Methylzymosterol + NADP+ (R07495, EC 1.1.1.270). Catalysed by 17beta-estradiol 17-dehydrogenase / 3beta-hydroxysteroid 3-dehydrogenase: hsd17b7 (130557250).
10. 4alpha-Methylzymosterol <=> 4alpha-Carboxy-5alpha-cholesta-8,24-dien-3beta-ol. 4alpha-Methylzymosterol + 6 Ferrocytochrome b5 + 3 Oxygen + 6 H+ <=> 4alpha-Carboxy-5alpha-cholesta-8,24-dien-3beta-ol + 6 Ferricytochrome b5 + 4 H2O (R12403, EC 1.14.18.9). Catalysed by methylsterol monooxygenase: msmo1.
11. 4alpha-Carboxy-5alpha-cholesta-8,24-dien-3beta-ol <=> Zymosterone. 4alpha-Carboxy-5alpha-cholesta-8,24-dien-3beta-ol + NADP+ <=> Zymosterone + NADPH + H+ + CO2 (R12404, EC 1.1.1.170). Catalysed by sterol-4alpha-carboxylate 3-dehydrogenase (decarboxylating): nsdhl.
12. Zymosterone <=> Zymosterol. Zymosterone + NADPH + H+ <=> Zymosterol + NADP+ (R12405, EC 1.1.1.270). Catalysed by 17beta-estradiol 17-dehydrogenase / 3beta-hydroxysteroid 3-dehydrogenase: hsd17b7.
13. Zymosterol <=> 5alpha-Cholest-8-en-3beta-ol. Zymosterol + NADPH + H+ <=> 5alpha-Cholest-8-en-3beta-ol + NADP+ (R07498, EC 1.3.1.72). Catalysed by Delta24-sterol reductase: dhcr24 (130565532).
14. 5alpha-Cholest-8-en-3beta-ol <=> Lathosterol. Lathosterol <=> 5alpha-Cholest-8-en-3beta-ol (R03353, EC 5.3.3.5). Catalysed by cholestenol Delta-isomerase: ebp (130545025).
15. Lathosterol <=> 7-Dehydrocholesterol. Lathosterol + 2 Ferrocytochrome b5 + Oxygen + 2 H+ <=> 7-Dehydrocholesterol + 2 Ferricytochrome b5 + 2 H2O (R07215, EC 1.14.19.20). Catalysed by Delta7-sterol 5-desaturase: sc5d (130570210).
16. 7-Dehydrocholesterol <=> Cholesterol. Cholesterol + NAD+ <=> 7-Dehydrocholesterol + NADH + H+ (R01451, EC 1.3.1.21). Catalysed by 7-dehydrocholesterol reductase: dhcr7 (130555939). Alternatively: Cholesterol + NADP+ <=> 7-Dehydrocholesterol + NADPH + H+ (R01456, EC 1.3.1.21). Catalysed by 7-dehydrocholesterol reductase: dhcr7.

N-glycan precursor biosynthesis (module M00055, complete in this genome):
1. Dolichyl phosphate <=> N-Acetyl-D-glucosaminyldiphosphodolichol. UDP-N-acetyl-alpha-D-glucosamine + Dolichyl phosphate <=> UMP + N-Acetyl-D-glucosaminyldiphosphodolichol (R05969, EC 2.7.8.15). Catalysed by UDP-N-acetylglucosamine--dolichyl-phosphate N-acetylglucosaminephosphotransferase: dpagt1 (130570964).
